Pathway: 2-Oxocarboxylic acid metabolism - Secondary endosymbiont of Trabutina mannipara
KEGG pathway senm01210
Organism: Secondary endosymbiont of Trabutina mannipara (Prokaryotes > Bacteria > Enterobacteria > unclassified mealybug symbionts)
The steps and any description are KEGG's general ones. This genome's genes are matched to them by orthology.
Only part of this genome's gene assignments is listed here.
Class: Pathway map

Isoleucine biosynthesis, pyruvate => 2-oxobutanoate (module M00535, partly present)
Step 1: Pyruvate => (R)-2-Methylmalate. Reaction R07399.
Step 2: (R)-2-Methylmalate => 2-Methylmaleate. (R)-2-Methylmalate <=> 2-Methylmaleate + H2O (R03896, EC 4.2.1.35). Catalysed by 3-isopropylmalate/(R)-2-methylmalate dehydratase large subunit: leuC (TRABTM_A_00680); 3-isopropylmalate/(R)-2-methylmalate dehydratase small subunit: leuD (TRABTM_A_00690).
Step 3: 2-Methylmaleate => D-erythro-3-Methylmalate. 2-Methylmaleate + H2O <=> D-erythro-3-Methylmalate (R03898, EC 4.2.1.35). Catalysed by 3-isopropylmalate/(R)-2-methylmalate dehydratase large subunit: leuC; 3-isopropylmalate/(R)-2-methylmalate dehydratase small subunit: leuD.
Step 4: D-erythro-3-Methylmalate => 2-Oxobutanoate. 2-Oxobutanoate + CO2 + NADH + H+ <=> D-erythro-3-Methylmalate + NAD+ (R00994, EC 1.1.1.85). Catalysed by 3-isopropylmalate dehydrogenase: leuB (TRABTM_A_00670).

Leucine biosynthesis, 2-oxoisovalerate => 2-oxoisocaproate (module M00432, partly present)
Step 1: 3-Methyl-2-oxobutanoic acid + Acetyl-CoA => alpha-Isopropylmalate. Reaction R01213.
Step 2: alpha-Isopropylmalate => (2R,3S)-3-Isopropylmalate. alpha-Isopropylmalate <=> 2-Isopropylmaleate + H2O (R03968, EC 4.2.1.33). Catalysed by 3-isopropylmalate/(R)-2-methylmalate dehydratase large subunit: leuC; 3-isopropylmalate/(R)-2-methylmalate dehydratase small subunit: leuD. Then: (2R,3S)-3-Isopropylmalate <=> 2-Isopropylmaleate + H2O (R04001, EC 4.2.1.33). Catalysed by 3-isopropylmalate/(R)-2-methylmalate dehydratase large subunit: leuC; 3-isopropylmalate/(R)-2-methylmalate dehydratase small subunit: leuD.
Step 3: (2R,3S)-3-Isopropylmalate => 4-Methyl-2-oxopentanoate. (2R,3S)-3-Isopropylmalate + NAD+ <=> (2S)-2-Isopropyl-3-oxosuccinate + NADH + H+ (R04426, EC 1.1.1.85). Catalysed by 3-isopropylmalate dehydrogenase: leuB. Then: 4-Methyl-2-oxopentanoate + CO2 <=> (2S)-2-Isopropyl-3-oxosuccinate (R01652). Non-enzymatic.

Further reactions
- 4-Phospho-L-aspartate => L-Aspartate 4-semialdehyde. L-Aspartate 4-semialdehyde + Orthophosphate + NADP+ <=> 4-Phospho-L-aspartate + NADPH + H+ (R02291, EC 1.2.1.11). Catalysed by aspartate-semialdehyde dehydrogenase: asd (TRABTM_A_01620).
- alpha-Isopropylmalate => (2R,3S)-3-Isopropylmalate. (2R,3S)-3-Isopropylmalate <=> alpha-Isopropylmalate (R10170, EC 4.2.1.33). Catalysed by 3-isopropylmalate/(R)-2-methylmalate dehydratase large subunit: leuC; 3-isopropylmalate/(R)-2-methylmalate dehydratase small subunit: leuD.
- (2R,3S)-3-Isopropylmalate => 4-Methyl-2-oxopentanoate. (2R,3S)-3-Isopropylmalate + NAD+ <=> 4-Methyl-2-oxopentanoate + CO2 + NADH + H+ (R10052, EC 1.1.1.85). Catalysed by 3-isopropylmalate dehydrogenase: leuB.
- 2-(2'-Methylthio)ethylmalic acid <=> 3-(2'-Methylthio)ethylmalic acid (R08620, EC 4.2.1.170). Catalysed by 3-isopropylmalate/(R)-2-methylmalate dehydratase large subunit: leuC.
- 2-(3'-Methylthio)propylmalic acid <=> 3-(3'-Methylthio)propylmalic acid (R08624, EC 4.2.1.170). Catalysed by 3-isopropylmalate/(R)-2-methylmalate dehydratase large subunit: leuC.
- 2-(4'-Methylthio)butylmalic acid <=> 3-(4'-Methylthio)butylmalic acid (R08628, EC 4.2.1.170). Catalysed by 3-isopropylmalate/(R)-2-methylmalate dehydratase large subunit: leuC.
- 2-(5'-Methylthio)pentylmalic acid <=> 3-(5'-Methylthio)pentylmalic acid (R08634, EC 4.2.1.170). Catalysed by 3-isopropylmalate/(R)-2-methylmalate dehydratase large subunit: leuC.
- 2-(6'-Methylthio)hexylmalic acid <=> 3-(6'-Methylthio)hexylmalic acid (R08641, EC 4.2.1.170). Catalysed by 3-isopropylmalate/(R)-2-methylmalate dehydratase large subunit: leuC.
- 2-(7'-Methylthio)heptylmalic acid <=> 3-(7'-Methylthio)heptylmalic acid (R08645, EC 4.2.1.170). Catalysed by 3-isopropylmalate/(R)-2-methylmalate dehydratase large subunit: leuC.
